A KEGG organism pathway
Organism: Cutibacterium modestum (Prokaryotes > Bacteria > Actinomycetota > Cutibacterium) (part 2 of 2)
Derived from the reference map by orthology, which does not show that the pathway is active here.

Further reactions
Pyruvate <=> Acetyl-CoA. 2 Reduced ferredoxin + Acetyl-CoA + CO2 + 2 H+ <=> 2 Oxidized ferredoxin + Pyruvate + CoA (R01196, EC 1.2.7.1, 1.2.7.11). Catalysed by 2-oxoglutarate/2-oxoacid ferredoxin oxidoreductase subunit alpha: BCB70_08885; 2-oxoglutarate/2-oxoacid ferredoxin oxidoreductase subunit beta: BCB70_08880; pyruvate-ferredoxin/flavodoxin oxidoreductase: BCB70_05805.
Dopamine <=> 3,4-Dihydroxyphenylacetaldehyde. Dopamine + H2O + Oxygen <=> 3,4-Dihydroxyphenylacetaldehyde + Ammonia + Hydrogen peroxide (R04300, EC 1.4.3.4). Catalysed by monoamine oxidase: BCB70_05330.
L-Tyrosine <=> 3-(4-Hydroxyphenyl)pyruvate. L-Tyrosine + 2-Oxoglutarate <=> 3-(4-Hydroxyphenyl)pyruvate + L-Glutamate (R00734, EC 2.6.1.9). Catalysed by histidinol-phosphate aminotransferase: BCB70_02355, BCB70_06480.
Isopentenyl diphosphate + Geranyl diphosphate <=> 2-cis,6-trans-Farnesyl diphosphate. Geranyl diphosphate + Isopentenyl diphosphate <=> 2-cis,6-trans-Farnesyl diphosphate + Diphosphate (R08528, EC 2.5.1.68). Catalysed by short-chain Z-isoprenyl diphosphate synthase: BCB70_11565.
Dimethylallyl diphosphate <=> tRNA containing 6-isopentenyladenosine. Dimethylallyl diphosphate + tRNA adenine <=> Diphosphate + tRNA containing 6-isopentenyladenosine (R01122, EC 2.5.1.75). Catalysed by tRNA dimethylallyltransferase: BCB70_01660.
Dimethylallyl diphosphate <=> 1-Hydroxy-2-methyl-2-butenyl 4-diphosphate. Dimethylallyl diphosphate + 2 Oxidized ferredoxin + H2O <=> 1-Hydroxy-2-methyl-2-butenyl 4-diphosphate + 2 Reduced ferredoxin + 2 H+ (R08210, EC 1.17.7.4). Catalysed by 4-hydroxy-3-methylbut-2-en-1-yl diphosphate reductase: BCB70_11595.
(S)-2-Acetolactate <=> (R)-Acetoin. (S)-2-Acetolactate <=> (R)-Acetoin + CO2 (R02948, EC 4.1.1.5). Catalysed by acetolactate decarboxylase: BCB70_08260.
2-Oxoglutarate <=> Succinyl-CoA. 2 Reduced ferredoxin + Succinyl-CoA + CO2 + 2 H+ <=> 2 Oxidized ferredoxin + 2-Oxoglutarate + CoA (R01197, EC 1.2.7.11, 1.2.7.3). Catalysed by 2-oxoglutarate/2-oxoacid ferredoxin oxidoreductase subunit alpha: BCB70_08885; 2-oxoglutarate/2-oxoacid ferredoxin oxidoreductase subunit beta: BCB70_08880.
2-Oxoglutarate <=> Succinyl-CoA. 2-Oxoglutarate + CoA + NAD+ <=> Succinyl-CoA + CO2 + NADH + H+ (R08549, EC 1.2.1.105). Catalysed by dihydrolipoyl dehydrogenase: BCB70_02745; multifunctional 2-oxoglutarate metabolism enzyme: kgd (BCB70_02950).
L-Glutamate <=> 2-Oxoglutarate. 2 L-Glutamate + NADP+ <=> L-Glutamine + 2-Oxoglutarate + NADPH + H+ (R00114, EC 1.4.1.13). Catalysed by glutamate synthase (NADPH) large chain: BCB70_02285; glutamate synthase (NADPH) small chain: gltD (BCB70_02290).
L-Glutamate <=> L-Glutamyl 5-phosphate. ATP + L-Glutamate <=> ADP + L-Glutamyl 5-phosphate (R00239, EC 2.7.2.11). Catalysed by glutamate 5-kinase: BCB70_00770.
L-Glutamate <=> N-Acetyl-L-glutamate. Acetyl-CoA + L-Glutamate <=> CoA + N-Acetyl-L-glutamate (R00259, EC 2.3.1.1). Catalysed by glutamate N-acetyltransferase / amino-acid N-acetyltransferase: BCB70_03355.
N-Acetyl-L-glutamate <=> N-Acetyl-L-glutamate 5-phosphate. ATP + N-Acetyl-L-glutamate <=> ADP + N-Acetyl-L-glutamate 5-phosphate (R02649, EC 2.7.2.8). Catalysed by acetylglutamate kinase: BCB70_03350.
Uroporphyrinogen I <=> Coproporphyrinogen I. Uroporphyrinogen I <=> Coproporphyrinogen I + 4 CO2 (R04972, EC 4.1.1.37). Catalysed by uroporphyrinogen decarboxylase: BCB70_04955.
Coproporphyrinogen III <=> Coproporphyrin III. Coproporphyrinogen III + 3 Oxygen <=> Coproporphyrin III + 3 Hydrogen peroxide (R04178, EC 1.3.3.15). Catalysed by protoporphyrinogen/coproporphyrinogen III oxidase: BCB70_04960, BCB70_07945.
Protoporphyrin <=> Magnesium protoporphyrin. ATP + Protoporphyrin + Magnesium cation + H2O <=> ADP + Orthophosphate + Magnesium protoporphyrin + 2 H+ (R03877, EC 6.6.1.1). Catalysed by magnesium chelatase subunit D: BCB70_00560, BCB70_06140; magnesium chelatase subunit I: BCB70_00555, BCB70_06145.
Heme <=> Heme O. Heme + H2O + trans,trans-Farnesyl diphosphate <=> Heme O + Diphosphate (R07411, EC 2.5.1.141). Catalysed by heme o synthase: BCB70_10605.
Heme O <=> Heme A. Heme O + H2O + 2 Acceptor <=> Heme A + 2 Reduced acceptor (R07412, EC 1.17.99.9). Catalysed by heme a synthase: BCB70_10615, BCB70_11900.
3-Phospho-D-glycerate <=> 3-Phospho-D-glyceroyl phosphate. ATP + 3-Phospho-D-glycerate <=> ADP + 3-Phospho-D-glyceroyl phosphate (R01512, EC 2.7.2.3). Catalysed by phosphoglycerate kinase: BCB70_00685.
3-Phospho-D-glycerate <=> 3-Phosphonooxypyruvate. 3-Phospho-D-glycerate + NAD+ <=> 3-Phosphonooxypyruvate + NADH + H+ (R01513, EC 1.1.1.95). Catalysed by D-3-phosphoglycerate dehydrogenase / 2-oxoglutarate reductase: BCB70_03010.
L-Serine <=> Pyruvate. L-Serine <=> Pyruvate + Ammonia (R00220, EC 4.3.1.17, 4.3.1.19). Catalysed by L-serine dehydratase: BCB70_04510; threonine dehydratase: BCB70_04840.
L-Serine <=> O-Phospho-L-serine. O-Phospho-L-serine + H2O <=> L-Serine + Orthophosphate (R00582, EC 3.1.3.3). Catalysed by phosphoserine phosphatase: BCB70_08165.
O-Phospho-L-serine <=> 3-Phosphonooxypyruvate. O-Phospho-L-serine + 2-Oxoglutarate <=> 3-Phosphonooxypyruvate + L-Glutamate (R04173, EC 2.6.1.52). Catalysed by phosphoserine aminotransferase: BCB70_04045.
L-Cystathionine <=> L-Homocysteine. L-Cystathionine + H2O <=> L-Homocysteine + Ammonia + Pyruvate (R01286, EC 4.4.1.13). Catalysed by cysteine-S-conjugate beta-lyase: BCB70_07520.
L-Homocysteine <=> L-Methionine. 5-Methyltetrahydrofolate + L-Homocysteine <=> Tetrahydrofolate + L-Methionine (R00946, EC 2.1.1.13). Catalysed by 5-methyltetrahydrofolate--homocysteine methyltransferase: BCB70_02595, BCB70_02605.
2-(2'-Methylthio)ethylmalic acid <=> 3-(2'-Methylthio)ethylmalic acid (R08620, EC 4.2.1.170). Catalysed by 3-isopropylmalate/(R)-2-methylmalate dehydratase large subunit: BCB70_03430.
2-Oxo-5-methylthiopentanoic acid <=> Homomethionine. 2-Oxo-5-methylthiopentanoic acid + L-Amino acid <=> Homomethionine + 2-Oxo acid (R08622, EC 2.6.1.-). Catalysed by branched-chain amino acid aminotransferase: BCB70_03465.
D-Glycerate <=> 2-Phospho-D-glycerate. D-Glycerate + ATP <=> 2-Phospho-D-glycerate + ADP (R08572, EC 2.7.1.165). Catalysed by glycerate 2-kinase: BCB70_06845.
2-Phospho-D-glycerate <=> Phosphoenolpyruvate. 2-Phospho-D-glycerate <=> Phosphoenolpyruvate + H2O (R00658, EC 4.2.1.11). Catalysed by enolase 1/2/3: BCB70_03690.
2-Phospho-D-glycerate <=> 3-Phospho-D-glycerate (R01518, EC 5.4.2.11). Catalysed by 2,3-bisphosphoglycerate-dependent phosphoglycerate mutase: BCB70_00645, BCB70_04675.
Ammonia <=> Carbamoyl phosphate. ATP + Ammonia + HCO3- <=> ADP + Carbamoyl phosphate + H2O (R00150, EC 2.7.2.2). Catalysed by carbamate kinase: BCB70_11640.
Ammonia <=> L-Glutamine. L-Glutamine + H2O <=> L-Glutamate + Ammonia (R00256, EC 3.5.1.2, 6.3.5.5). Catalysed by carbamoyl-phosphate synthase large subunit: BCB70_01560; carbamoyl-phosphate synthase small subunit: BCB70_01555; phosphoribosylformylglycinamidine synthase subunit PurQ / glutaminase: BCB70_08485.
L-Proline <=> (S)-1-Pyrroline-5-carboxylate. L-Proline + NAD+ <=> (S)-1-Pyrroline-5-carboxylate + NADH + H+ (R01248, EC 1.5.1.2). Catalysed by pyrroline-5-carboxylate reductase: BCB70_04890.
L-Proline <=> (S)-1-Pyrroline-5-carboxylate. L-Proline + NADP+ <=> (S)-1-Pyrroline-5-carboxylate + NADPH + H+ (R01251, EC 1.5.1.2). Catalysed by pyrroline-5-carboxylate reductase: BCB70_04890.
L-Proline <=> (S)-1-Pyrroline-5-carboxylate. L-Proline + Quinone <=> (S)-1-Pyrroline-5-carboxylate + Hydroquinone (R01253, EC 1.5.5.2). Catalysed by proline dehydrogenase: BCB70_04905; RHH-type transcriptional regulator, proline utilization regulon repressor / proline dehydrogenase / delta 1-pyrroline-5-carboxylate dehydrogenase: BCB70_11775.
ATP + Glycerol <=> ADP + sn-Glycerol 3-phosphate (R00847, EC 2.7.1.30). Catalysed by glycerol kinase: BCB70_06825.
Links sn-Glycerol 3-phosphate and Glycerol. sn-Glycerol 3-phosphate + H2O <=> Glycerol + Orthophosphate (R00841, EC 3.1.3.21). Catalysed by glycerol-1-phosphatase: BCB70_03625.
Phosphatidate <=> CDP-diacylglycerol. CTP + Phosphatidate <=> Diphosphate + CDP-diacylglycerol (R01799, EC 2.7.7.41). Catalysed by phosphatidate cytidylyltransferase: BCB70_10845.
Phosphatidate <=> 1-Acyl-sn-glycerol 3-phosphate. Phosphatidate + CoA <=> 1-Acyl-sn-glycerol 3-phosphate + Acyl-CoA (R02241, EC 2.3.1.51). Catalysed by 1-acyl-sn-glycerol-3-phosphate acyltransferase: BCB70_00205, BCB70_03420, BCB70_07195, BCB70_11090.
ADP <=> ATP. ATP + NDP <=> ADP + Nucleoside triphosphate (R00331, EC 2.7.4.6). Catalysed by nucleoside-diphosphate kinase: BCB70_00715.
L-Glutamate 5-semialdehyde <=> L-Glutamyl 5-phosphate. L-Glutamate 5-semialdehyde + Orthophosphate + NADP+ <=> L-Glutamyl 5-phosphate + NADPH + H+ (R03313, EC 1.2.1.41). Catalysed by glutamate-5-semialdehyde dehydrogenase: BCB70_00775.
N-Acetyl-L-glutamate 5-semialdehyde <=> N-Acetyl-L-glutamate 5-phosphate. N-Acetyl-L-glutamate 5-semialdehyde + Orthophosphate + NADP+ <=> N-Acetyl-L-glutamate 5-phosphate + NADPH + H+ (R03443, EC 1.2.1.38). Catalysed by N-acetyl-gamma-glutamyl-phosphate reductase: BCB70_03360.
sn-Glycerol 3-phosphate <=> Glycerone phosphate. sn-Glycerol 3-phosphate + NAD+ <=> Glycerone phosphate + NADH + H+ (R00842, EC 1.1.1.94). Catalysed by glycerol-3-phosphate dehydrogenase (NAD(P)+): BCB70_06780.
sn-Glycerol 3-phosphate <=> Glycerone phosphate. sn-Glycerol 3-phosphate + NADP+ <=> Glycerone phosphate + NADPH + H+ (R00844, EC 1.1.1.94). Catalysed by glycerol-3-phosphate dehydrogenase (NAD(P)+): BCB70_06780.
sn-Glycerol 3-phosphate <=> Glycerone phosphate. sn-Glycerol 3-phosphate + FAD <=> Glycerone phosphate + FADH2 (R00848, EC 1.1.5.3). Catalysed by glycerol-3-phosphate dehydrogenase: BCB70_07115; glycerol-3-phosphate dehydrogenase subunit B: BCB70_07120; glycerol-3-phosphate dehydrogenase subunit C: BCB70_07125.
D-Ribulose 5-phosphate <=> D-Xylulose 5-phosphate (R01529, EC 5.1.3.1). Catalysed by ribulose-phosphate 3-epimerase: BCB70_02585.
2-Polyprenyl-6-methoxy-1,4-benzoquinone <=> 2-Polyprenyl-3-methyl-6-methoxy-1,4-benzoquinone. 2-Polyprenyl-6-methoxy-1,4-benzoquinone + S-Adenosyl-L-methionine <=> 2-Polyprenyl-3-methyl-6-methoxy-1,4-benzoquinone + S-Adenosyl-L-homocysteine (R08774). Catalysed by demethylmenaquinone methyltransferase / 2-methoxy-6-polyprenyl-1,4-benzoquinol methylase: BCB70_08710.
D-Fructose 6-phosphate <=> D-Fructose 1,6-bisphosphate. ATP + D-Fructose 6-phosphate <=> ADP + D-Fructose 1,6-bisphosphate (R00756, EC 2.7.1.11). Catalysed by 6-phosphofructokinase 1: BCB70_07020; 6-phosphofructokinase 2: BCB70_05905; ATP-dependent phosphofructokinase / diphosphate-dependent phosphofructokinase: BCB70_06195.
D-Fructose 1,6-bisphosphate <=> Glycerone phosphate + D-Glyceraldehyde 3-phosphate (R01068, EC 4.1.2.13). Catalysed by fructose-bisphosphate aldolase, class I: BCB70_08305; fructose-bisphosphate aldolase, class II: BCB70_08365.
D-Glyceraldehyde 3-phosphate <=> Glycerone phosphate (R01015, EC 5.3.1.1). Catalysed by triosephosphate isomerase (TIM): BCB70_00690.
D-Glyceraldehyde 3-phosphate <=> 3-Phospho-D-glyceroyl phosphate. D-Glyceraldehyde 3-phosphate + Orthophosphate + NAD+ <=> 3-Phospho-D-glyceroyl phosphate + NADH + H+ (R01061, EC 1.2.1.12). Catalysed by glyceraldehyde 3-phosphate dehydrogenase (phosphorylating): BCB70_00680.
D-Glyceraldehyde 3-phosphate + D-Fructose 6-phosphate <=> D-Erythrose 4-phosphate + D-Xylulose 5-phosphate. D-Fructose 6-phosphate + D-Glyceraldehyde 3-phosphate <=> D-Erythrose 4-phosphate + D-Xylulose 5-phosphate (R01067, EC 2.2.1.1). Catalysed by transketolase: BCB70_06770.
D-Glyceraldehyde 3-phosphate + Sedoheptulose 7-phosphate <=> D-Xylulose 5-phosphate + D-Ribose 5-phosphate. Sedoheptulose 7-phosphate + D-Glyceraldehyde 3-phosphate <=> D-Ribose 5-phosphate + D-Xylulose 5-phosphate (R01641, EC 2.2.1.1). Catalysed by transketolase: BCB70_06770.
D-Ribose 5-phosphate <=> 5-Phospho-alpha-D-ribose 1-diphosphate. ATP + D-Ribose 5-phosphate <=> AMP + 5-Phospho-alpha-D-ribose 1-diphosphate (R01049, EC 2.7.6.1). Catalysed by ribose-phosphate pyrophosphokinase: BCB70_03755.
D-Ribose 5-phosphate <=> D-Ribulose 5-phosphate (R01056, EC 5.3.1.6). Catalysed by ribose 5-phosphate isomerase B: BCB70_06740, BCB70_10420.
D-Glyceraldehyde 3-phosphate + Sedoheptulose 7-phosphate <=> D-Erythrose 4-phosphate + D-Fructose 6-phosphate. Sedoheptulose 7-phosphate + D-Glyceraldehyde 3-phosphate <=> D-Erythrose 4-phosphate + D-Fructose 6-phosphate (R08575, EC 2.2.1.2). Catalysed by transaldolase: BCB70_04195.
D-Fructose 6-phosphate <=> D-Fructose 1,6-bisphosphate. Diphosphate + D-Fructose 6-phosphate <=> Orthophosphate + D-Fructose 1,6-bisphosphate (R00764, EC 2.7.1.90). Catalysed by diphosphate-dependent phosphofructokinase: BCB70_02050; ATP-dependent phosphofructokinase / diphosphate-dependent phosphofructokinase: BCB70_06195.
L-2-Aminoadipate <=> 2-Oxoadipate. L-2-Aminoadipate + 2-Oxoglutarate <=> 2-Oxoadipate + L-Glutamate (R01939, EC 2.6.1.39). Catalysed by 2-aminoadipate transaminase: BCB70_06655.
2-Oxoadipate <=> Glutaryl-CoA. 2-Oxoadipate + CoA + NAD+ <=> Glutaryl-CoA + CO2 + NADH + H+ (R01933, EC 1.2.1.-). Catalysed by dihydrolipoyl dehydrogenase: BCB70_02745.
Indole <=> L-Tryptophan. L-Serine + Indole <=> L-Tryptophan + H2O (R00674, EC 4.2.1.20). Catalysed by tryptophan synthase alpha chain: BCB70_02275.
L-Arginine <=> L-Citrulline. L-Arginine + H2O <=> L-Citrulline + Ammonia (R00552, EC 3.5.3.6). Catalysed by arginine deiminase: BCB70_11630.
Propanoyl-CoA <=> (S)-Methylmalonyl-CoA. ATP + Propanoyl-CoA + HCO3- <=> ADP + Orthophosphate + (S)-Methylmalonyl-CoA (R01859, EC 6.4.1.3). Catalysed by acetyl-CoA/propionyl-CoA/long-chain acyl-CoA carboxylase, biotin carboxylase, biotin carboxyl carrier protein: BCB70_09795; propionyl-CoA/long-chain acyl-CoA carboxylase carboxyl transferase subunit: BCB70_09880.
Prephenate <=> 3-(4-Hydroxyphenyl)pyruvate. Prephenate + NAD+ <=> 3-(4-Hydroxyphenyl)pyruvate + CO2 + NADH + H+ (R01728, EC 1.3.1.12). Catalysed by prephenate dehydrogenase: BCB70_02645.
Isocitrate <=> Oxalosuccinate. Isocitrate + NADP+ <=> Oxalosuccinate + NADPH + H+ (R01899, EC 1.1.1.42). Catalysed by isocitrate dehydrogenase: BCB70_09685.
Oxalosuccinate <=> 2-Oxoglutarate. Oxalosuccinate <=> 2-Oxoglutarate + CO2 (R00268, EC 1.1.1.42). Catalysed by isocitrate dehydrogenase: BCB70_09685.
(S)-Malate <=> Fumarate. (S)-Malate <=> Fumarate + H2O (R01082, EC 4.2.1.2). Catalysed by fumarate hydratase, class II: BCB70_06880.
D-Glucose 1-phosphate <=> alpha-D-Glucose 6-phosphate (R00959, EC 5.4.2.2). Catalysed by phosphoglucomutase: BCB70_02135.
alpha-D-Glucose 6-phosphate <=> beta-D-Glucose 6-phosphate (R02739, EC 5.1.3.15, 5.3.1.9). Catalysed by glucose-6-phosphate 1-epimerase: BCB70_08160; glucose-6-phosphate isomerase: BCB70_07795.
beta-D-Glucose 6-phosphate <=> D-Glucono-1,5-lactone 6-phosphate. beta-D-Glucose 6-phosphate + NADP+ <=> D-Glucono-1,5-lactone 6-phosphate + NADPH + H+ (R02736, EC 1.1.1.363, 1.1.1.49). Catalysed by glucose-6-phosphate 1-dehydrogenase: BCB70_10600.
D-Glucono-1,5-lactone 6-phosphate <=> 6-Phospho-D-gluconate. D-Glucono-1,5-lactone 6-phosphate + H2O <=> 6-Phospho-D-gluconate (R02035, EC 3.1.1.31). Catalysed by 6-phosphogluconolactonase: BCB70_10590.
6-Phospho-D-gluconate <=> D-Ribulose 5-phosphate. 6-Phospho-D-gluconate + NADP+ <=> D-Ribulose 5-phosphate + CO2 + NADPH + H+ (R01528, EC 1.1.1.44). Catalysed by 6-phosphogluconate dehydrogenase: BCB70_10390.
6-Phospho-D-gluconate <=> D-Ribulose 5-phosphate. 6-Phospho-D-gluconate + NAD+ <=> D-Ribulose 5-phosphate + CO2 + NADH + H+ (R10221, EC 1.1.1.343). Catalysed by 6-phosphogluconate dehydrogenase: BCB70_10390.
beta-D-Glucose 6-phosphate <=> D-Glucono-1,5-lactone 6-phosphate. beta-D-Glucose 6-phosphate + NAD+ <=> D-Glucono-1,5-lactone 6-phosphate + NADH + H+ (R10907, EC 1.1.1.363). Catalysed by glucose-6-phosphate 1-dehydrogenase: BCB70_10600.
alpha-D-Glucose 6-phosphate <=> beta-D-Fructose 6-phosphate (R02740, EC 5.3.1.9). Catalysed by glucose-6-phosphate isomerase: BCB70_07795.
alpha-D-Glucose 6-phosphate <=> D-Fructose 6-phosphate (R13199, EC 5.3.1.9). Catalysed by glucose-6-phosphate isomerase: BCB70_07795.
D-Glucose 1-phosphate <=> D-Glucose 6-phosphate (R08639, EC 5.4.2.2). Catalysed by phosphoglucomutase: BCB70_02135.
D-Glucose 6-phosphate <=> D-Glucose. ATP + D-Glucose <=> ADP + D-Glucose 6-phosphate (R00299, EC 2.7.1.2). Catalysed by glucokinase: BCB70_00195.
D-Gluconic acid <=> 6-Phospho-D-gluconate. ATP + D-Gluconic acid <=> ADP + 6-Phospho-D-gluconate (R01737, EC 2.7.1.12). Catalysed by gluconokinase: BCB70_00285.
D-Glucose 6-phosphate <=> D-Fructose 6-phosphate (R00771, EC 5.3.1.9). Catalysed by glucose-6-phosphate isomerase: BCB70_07795.
myo-Inositol <=> 2,4,6/3,5-Pentahydroxycyclohexanone. myo-Inositol + NAD+ <=> 2,4,6/3,5-Pentahydroxycyclohexanone + NADH + H+ (R01183, EC 1.1.1.18). Catalysed by myo-inositol 2-dehydrogenase / D-chiro-inositol 1-dehydrogenase: BCB70_04135.
Starch <=> D-Glucose 1-phosphate. Starch + Orthophosphate <=> Amylose + D-Glucose 1-phosphate (R02111, EC 2.4.1.1). Catalysed by glycogen phosphorylase: BCB70_06205; 4-alpha-glucanotransferase: BCB70_10015.
Starch <=> Maltose + Dextrin. Starch <=> Dextrin + Maltose (R02112, EC 3.2.1.1, 3.2.1.133). Catalysed by cyclomaltodextrinase / maltogenic alpha-amylase / neopullulanase: BCB70_11680; maltose alpha-D-glucosyltransferase / alpha-amylase: BCB70_02175.
Maltodextrin <=> Maltose. Maltodextrin + H2O <=> Maltose (R11262, EC 3.2.1.1, 3.2.1.133). Catalysed by cyclomaltodextrinase / maltogenic alpha-amylase / neopullulanase: BCB70_11680; maltose alpha-D-glucosyltransferase / alpha-amylase: BCB70_02175.
alpha,alpha-Trehalose <=> D-Glucose. alpha,alpha-Trehalose + Orthophosphate <=> D-Glucose + beta-D-Glucose 1-phosphate (R02727, EC 2.4.1.64). Catalysed by alpha,alpha-trehalose phosphorylase: BCB70_02150.
L-Homoserine <=> O-Succinyl-L-homoserine. Succinyl-CoA + L-Homoserine <=> CoA + O-Succinyl-L-homoserine (R01777, EC 2.3.1.46). Catalysed by homoserine O-acetyltransferase/O-succinyltransferase: BCB70_02700.
O-Succinyl-L-homoserine <=> Succinate + L-Cystathionine. O-Succinyl-L-homoserine + L-Cysteine <=> L-Cystathionine + Succinate (R03260, EC 2.5.1.48). Catalysed by cystathionine gamma-synthase: BCB70_04565.
Succinate <=> Succinyl-CoA. ATP + Succinate + CoA <=> ADP + Orthophosphate + Succinyl-CoA (R00405, EC 6.2.1.5). Catalysed by succinyl-CoA synthetase alpha subunit: BCB70_09605; succinyl-CoA synthetase beta subunit: BCB70_09600.
Succinate <=> Fumarate. Quinone + Succinate <=> Hydroquinone + Fumarate (R02164, EC 1.3.5.1). Catalysed by succinate dehydrogenase flavoprotein subunit: sdhA (BCB70_01265), sdhA (BCB70_11300); succinate dehydrogenase iron-sulfur subunit: BCB70_01270, BCB70_11305; succinate dehydrogenase cytochrome b subunit: BCB70_01260, BCB70_11295.
Succinate <=> Succinyl-CoA. Succinyl-CoA + Acetate <=> Acetyl-CoA + Succinate (R10343, EC 2.8.3.18). Catalysed by succinyl-CoA:acetate CoA-transferase: BCB70_08155.
L-Threonine <=> 2-Oxobutanoate. L-Threonine <=> 2-Oxobutanoate + Ammonia (R00996, EC 4.3.1.19). Catalysed by threonine dehydratase: BCB70_04840.
Penicillin <=> Penicilloic acid. Penicillin + H2O <=> Penicilloic acid (R06363, EC 3.5.2.6). Catalysed by beta-lactamase class A: BCB70_05290.
Fe-coproporphyrin III <=> Coproporphyrin III. Fe-coproporphyrin III + 2 H+ <=> Coproporphyrin III + Fe2+ (R11329, EC 4.99.1.9). Catalysed by protoporphyrin/coproporphyrin ferrochelatase: BCB70_04945.
Aminofructose 6-phosphate <=> Iminoerythrose 4-phosphate. Aminofructose 6-phosphate + D-Ribose 5-phosphate <=> Iminoerythrose 4-phosphate + Sedoheptulose 7-phosphate (R06590, EC 2.2.1.1). Catalysed by transketolase: BCB70_06770.
AMP <=> ADP. ATP + AMP <=> 2 ADP (R00127, EC 2.7.4.3). Catalysed by adenylate kinase: BCB70_09215.
IMP <=> 1-(5'-Phosphoribosyl)-5-formamido-4-imidazolecarboxamide. IMP + H2O <=> 1-(5'-Phosphoribosyl)-5-formamido-4-imidazolecarboxamide (R01127, EC 3.5.4.10). Catalysed by phosphoribosylaminoimidazolecarboxamide formyltransferase / IMP cyclohydrolase: BCB70_09640.
IMP <=> Xanthosine 5'-phosphate. IMP + NAD+ + H2O <=> Xanthosine 5'-phosphate + NADH + H+ (R01130, EC 1.1.1.205). Catalysed by IMP dehydrogenase: BCB70_09540, BCB70_09545.
Xanthosine 5'-phosphate <=> Xanthine. Xanthosine 5'-phosphate + Diphosphate <=> Xanthine + 5-Phospho-alpha-D-ribose 1-diphosphate (R02142, EC 2.4.2.8). Catalysed by hypoxanthine phosphoribosyltransferase: BCB70_05255.
Xanthosine 5'-phosphate <=> Xanthosine. Xanthosine 5'-phosphate + H2O <=> Xanthosine + Orthophosphate (R02719, EC 3.1.3.5). Catalysed by 5'-nucleotidase: BCB70_08640.
Xanthosine <=> Xanthine. Xanthosine + H2O <=> Xanthine + D-Ribose (R02143, EC 3.2.2.1). Catalysed by purine nucleosidase: BCB70_08020.
Xanthosine <=> Xanthine. Xanthosine + Orthophosphate <=> Xanthine + alpha-D-Ribose 1-phosphate (R02297, EC 2.4.2.1). Catalysed by purine-nucleoside phosphorylase: BCB70_09780.
L-Asparagine <=> L-Aspartate. L-Asparagine + H2O <=> L-Aspartate + Ammonia (R00485, EC 3.5.1.1). Catalysed by L-asparaginase: BCB70_04660; L-asparaginase / beta-aspartyl-peptidase: BCB70_07875.
(S)-Lactate <=> Pyruvate. (S)-Lactate + NAD+ <=> Pyruvate + NADH + H+ (R00703, EC 1.1.1.27). Catalysed by L-lactate dehydrogenase: BCB70_00910, BCB70_06550, BCB70_08655.
Ethanol <=> Acetaldehyde. Ethanol + NADP+ <=> Acetaldehyde + NADPH + H+ (R00746, EC 1.1.1.2). Catalysed by alcohol dehydrogenase (NADP+): BCB70_01970.
5-Phosphoribosylamine <=> 5-Phospho-alpha-D-ribose 1-diphosphate. 5-Phosphoribosylamine + Diphosphate + L-Glutamate <=> L-Glutamine + 5-Phospho-alpha-D-ribose 1-diphosphate + H2O (R01072, EC 2.4.2.14). Catalysed by amidophosphoribosyltransferase: BCB70_08590.
L-Leucine <=> 4-Methyl-2-oxopentanoate. L-Leucine + 2-Oxoglutarate <=> 4-Methyl-2-oxopentanoate + L-Glutamate (R01090, EC 2.6.1.42). Catalysed by branched-chain amino acid aminotransferase: BCB70_03465.
alpha-D-Glucose <=> beta-D-Glucose (R01602, EC 5.1.3.3). Catalysed by aldose 1-epimerase: BCB70_01645.
beta-D-Glucose <=> beta-D-Glucose 6-phosphate. ATP + beta-D-Glucose <=> ADP + beta-D-Glucose 6-phosphate (R01600, EC 2.7.1.2). Catalysed by glucokinase: BCB70_00195.
beta-D-Glucose <=> beta-D-Glucose 6-phosphate. Polyphosphate + beta-D-Glucose <=> Polyphosphate + beta-D-Glucose 6-phosphate (R02187, EC 2.7.1.63). Catalysed by polyphosphate glucokinase: BCB70_07820.
Apo-[acyl-carrier protein] <=> Acyl-carrier protein. CoA + Apo-[acyl-carrier protein] <=> Adenosine 3',5'-bisphosphate + Acyl-carrier protein (R01625, EC 2.7.8.7). Catalysed by holo-[acyl-carrier protein] synthase: BCB70_09405.
alpha-D-Glucose <=> alpha-D-Glucose 6-phosphate. ATP + alpha-D-Glucose <=> ADP + alpha-D-Glucose 6-phosphate (R01786, EC 2.7.1.2). Catalysed by glucokinase: BCB70_00195.
alpha-D-Glucose <=> alpha-D-Glucose 6-phosphate. Polyphosphate + alpha-D-Glucose <=> Polyphosphate + alpha-D-Glucose 6-phosphate (R02189, EC 2.7.1.63). Catalysed by polyphosphate glucokinase: BCB70_07820.
N-Acetylornithine <=> N-Acetyl-L-glutamate 5-semialdehyde. N-Acetylornithine + 2-Oxoglutarate <=> N-Acetyl-L-glutamate 5-semialdehyde + L-Glutamate (R02283, EC 2.6.1.11). Catalysed by acetylornithine/N-succinyldiaminopimelate aminotransferase: argD (BCB70_03345).
Links (S)-2-Methylbutanoyl-CoA and CoA. (S)-2-Methylbutanoyl-CoA + Enzyme N6-(dihydrolipoyl)lysine <=> CoA + [Dihydrolipoyllysine-residue (2-methylpropanoyl)transferase] S-(2-methylbutanoyl)dihydrolipoyllysine (R03174, EC 2.3.1.168). Catalysed by 2-oxoisovalerate dehydrogenase E2 component (dihydrolipoyl transacylase): BCB70_07960.
5-Phosphoribosylamine <=> 5'-Phosphoribosylglycinamide. ATP + 5-Phosphoribosylamine + Glycine <=> ADP + Orthophosphate + 5'-Phosphoribosylglycinamide (R04144, EC 6.3.4.13). Catalysed by phosphoribosylamine---glycine ligase: BCB70_08455.
5'-Phosphoribosylglycinamide <=> 5'-Phosphoribosyl-N-formylglycinamide. 10-Formyltetrahydrofolate + 5'-Phosphoribosylglycinamide <=> Tetrahydrofolate + 5'-Phosphoribosyl-N-formylglycinamide (R04325, EC 2.1.2.2). Catalysed by phosphoribosylglycinamide formyltransferase 1: BCB70_09635.
5'-Phosphoribosyl-N-formylglycinamide <=> 2-(Formamido)-N1-(5'-phosphoribosyl)acetamidine. ATP + 5'-Phosphoribosyl-N-formylglycinamide + L-Glutamine + H2O <=> ADP + Orthophosphate + 2-(Formamido)-N1-(5'-phosphoribosyl)acetamidine + L-Glutamate (R04463, EC 6.3.5.3). Catalysed by phosphoribosylformylglycinamidine synthase subunit PurS: BCB70_08480; phosphoribosylformylglycinamidine synthase subunit PurQ / glutaminase: BCB70_08485; phosphoribosylformylglycinamidine synthase subunit PurL: BCB70_08545.
2-(Formamido)-N1-(5'-phosphoribosyl)acetamidine <=> Aminoimidazole ribotide. ATP + 2-(Formamido)-N1-(5'-phosphoribosyl)acetamidine <=> ADP + Orthophosphate + Aminoimidazole ribotide (R04208, EC 6.3.3.1). Catalysed by phosphoribosylformylglycinamidine cyclo-ligase: BCB70_08595.
Aminoimidazole ribotide <=> 5-Carboxyamino-1-(5-phospho-D-ribosyl)imidazole. ATP + Aminoimidazole ribotide + HCO3- <=> ADP + Orthophosphate + 5-Carboxyamino-1-(5-phospho-D-ribosyl)imidazole (R07404, EC 6.3.4.18). Catalysed by 5-(carboxyamino)imidazole ribonucleotide synthase: BCB70_09900.
5-Carboxyamino-1-(5-phospho-D-ribosyl)imidazole <=> 1-(5-Phospho-D-ribosyl)-5-amino-4-imidazolecarboxylate (R07405, EC 5.4.99.18). Catalysed by 5-(carboxyamino)imidazole ribonucleotide mutase: BCB70_09905.
1-(5-Phospho-D-ribosyl)-5-amino-4-imidazolecarboxylate <=> 1-(5'-Phosphoribosyl)-5-amino-4-(N-succinocarboxamide)-imidazole. ATP + 1-(5-Phospho-D-ribosyl)-5-amino-4-imidazolecarboxylate + L-Aspartate <=> ADP + Orthophosphate + 1-(5'-Phosphoribosyl)-5-amino-4-(N-succinocarboxamide)-imidazole (R04591, EC 6.3.2.6). Catalysed by phosphoribosylaminoimidazole-succinocarboxamide synthase: BCB70_08480.
1-(5'-Phosphoribosyl)-5-amino-4-(N-succinocarboxamide)-imidazole <=> 1-(5'-Phosphoribosyl)-5-amino-4-imidazolecarboxamide. 1-(5'-Phosphoribosyl)-5-amino-4-(N-succinocarboxamide)-imidazole <=> Fumarate + 1-(5'-Phosphoribosyl)-5-amino-4-imidazolecarboxamide (R04559, EC 4.3.2.2). Catalysed by adenylosuccinate lyase: BCB70_08460.
1-(5'-Phosphoribosyl)-5-amino-4-imidazolecarboxamide <=> 1-(5'-Phosphoribosyl)-5-formamido-4-imidazolecarboxamide. 10-Formyltetrahydrofolate + 1-(5'-Phosphoribosyl)-5-amino-4-imidazolecarboxamide <=> Tetrahydrofolate + 1-(5'-Phosphoribosyl)-5-formamido-4-imidazolecarboxamide (R04560, EC 2.1.2.3). Catalysed by phosphoribosylaminoimidazolecarboxamide formyltransferase / IMP cyclohydrolase: BCB70_09640.
2-Octaprenyl-6-methoxy-1,4-benzoquinone <=> 2-Octaprenyl-3-methyl-6-methoxy-1,4-benzoquinone. 2-Octaprenyl-6-methoxy-1,4-benzoquinone + S-Adenosyl-L-methionine <=> 2-Octaprenyl-3-methyl-6-methoxy-1,4-benzoquinone + S-Adenosyl-L-homocysteine (R04990). Catalysed by demethylmenaquinone methyltransferase / 2-methoxy-6-polyprenyl-1,4-benzoquinol methylase: BCB70_08710.
Very-long-chain acyl-CoA <=> Very-long-chain alpha-carboxyacyl-CoA. ATP + Very-long-chain acyl-CoA + HCO3- <=> ADP + Orthophosphate + Very-long-chain alpha-carboxyacyl-CoA (R13256, EC 6.4.1.-). Catalysed by acetyl-CoA/propionyl-CoA/long-chain acyl-CoA carboxylase, biotin carboxylase, biotin carboxyl carrier protein: BCB70_09795; propionyl-CoA/long-chain acyl-CoA carboxylase carboxyl transferase subunit: BCB70_09880.
Links Very-long-chain acyl-[acyl-carrier protein] and Very-long-chain trans-2-enoyl-[acyl-carrier protein]. Very-long-chain acyl-[acyl-carrier protein] + NAD+ <=> Very-long-chain trans-2-enoyl-[acyl-carrier protein] + NADH + H+ (R13265, EC 1.3.1.118). Catalysed by meromycolic acid enoyl-[acyl-carrier protein] reductase: BCB70_10760.
Links Sinigrin and Sinigrin-6-phosphate. Sinigrin + Protein N(pi)-phospho-L-histidine <=> Sinigrin-6-phosphate + Protein histidine (R13791, EC 2.7.1.-). Catalysed by beta-glucoside PTS system EIICBA component: BCB70_02155.
UDP-glucose <=> D-Glucose 1-phosphate. UTP + D-Glucose 1-phosphate <=> Diphosphate + UDP-glucose (R00289, EC 2.7.7.9). Catalysed by UTP--glucose-1-phosphate uridylyltransferase: BCB70_04010.
Sucrose <=> D-Fructose. Sucrose + H2O <=> D-Fructose + D-Glucose (R00801, EC 3.2.1.20). Catalysed by alpha-glucosidase: BCB70_06695, BCB70_06700, BCB70_10385.
UDP-glucose <=> alpha,alpha'-Trehalose 6-phosphate. UDP-glucose + alpha-D-Glucose 6-phosphate <=> UDP + alpha,alpha'-Trehalose 6-phosphate (R02737, EC 2.4.1.15). Catalysed by trehalose 6-phosphate synthase: BCB70_01340.
alpha,alpha'-Trehalose 6-phosphate <=> alpha,alpha-Trehalose. alpha,alpha'-Trehalose 6-phosphate + H2O <=> alpha,alpha-Trehalose + Orthophosphate (R02778, EC 3.1.3.12). Catalysed by trehalose 6-phosphate phosphatase: BCB70_01345.
(S)-3-Methyl-2-oxopentanoic acid + Enzyme N6-(lipoyl)lysine <=> [Dihydrolipoyllysine-residue (2-methylpropanoyl)transferase] S-(2-methylbutanoyl)dihydrolipoyllysine + CO2 (R04225, EC 1.2.4.4). Catalysed by 2-oxoisovalerate dehydrogenase E1 component subunit alpha: BCB70_07950; 2-oxoisovalerate dehydrogenase E1 component subunit beta: BCB70_07955.
Enzyme N6-(dihydrolipoyl)lysine + NAD+ <=> Enzyme N6-(lipoyl)lysine + NADH + H+ (R07618, EC 1.8.1.4). Catalysed by dihydrolipoyl dehydrogenase: BCB70_02745.
Long-chain acyl-[acyl-carrier protein] + NAD+ <=> Long-chain trans-2-enoyl-[acyl-carrier protein] + NADH + H+ (R13261, EC 1.3.1.118). Catalysed by meromycolic acid enoyl-[acyl-carrier protein] reductase: BCB70_10760.
Sinigrin-6-phosphate + H2O <=> Allyl isothiocyanate + Sulfate + D-Glucose 6-phosphate (R13792, EC 3.2.1.86). Catalysed by 6-phospho-beta-glucosidase: BCB70_02330.

Other genes on the map
BCB70_08205: pyruvate, phosphate dikinase [K01006; EC 2.7.9.1]

Name of this pathway: Biosynthesis of secondary metabolites - Cutibacterium modestum
KEGG pathway prl01110

Modules complete in this genome
Valine/isoleucine biosynthesis, pyruvate => valine / 2-oxobutanoate => isoleucine (M00019)
Cysteine biosynthesis, serine => cysteine (M00021)
C10-C20 isoprenoid biosynthesis, bacteria (M00364)
C10-C20 isoprenoid biosynthesis, archaea (M00365)
Histidine biosynthesis, PRPP => histidine (M00026)
Threonine biosynthesis, aspartate => homoserine => threonine (M00018)
C5 isoprenoid biosynthesis, non-mevalonate pathway (M00096)
Leucine biosynthesis, 2-oxoisovalerate => 2-oxoisocaproate (M00432)

Related pathways
Glycolysis / Gluconeogenesis; Citrate cycle (TCA cycle); Pentose phosphate pathway; Ascorbate and aldarate metabolism; Ubiquinone and other terpenoid-quinone biosynthesis; Arginine biosynthesis; Purine metabolism; Alanine, aspartate and glutamate metabolism; Glycine, serine and threonine metabolism; Monobactam biosynthesis; Cysteine and methionine metabolism; Valine, leucine and isoleucine degradation; Valine, leucine and isoleucine biosynthesis; Lysine biosynthesis; Carbapenem biosynthesis; Histidine metabolism; Tryptophan metabolism; Phenylalanine, tyrosine and tryptophan biosynthesis; Novobiocin biosynthesis; Cyanoamino acid metabolism; Starch and sucrose metabolism; Streptomycin biosynthesis; Glycerophospholipid metabolism; Glyoxylate and dicarboxylate metabolism; Butanoate metabolism; Riboflavin metabolism; Pantothenate and CoA biosynthesis; Porphyrin metabolism; Terpenoid backbone biosynthesis
